Cysteine metabolism in Acinetobacter baumannii strain 470.1865
Subsystem of iCN718 strain model 470.1865, a genome-scale metabolic model of Acinetobacter baumannii strain 470.1865. It holds 12 reactions and 10 genes.

- L Cystine C6H12N2O4S2 + H2O → Ammonium + Pyruvate + Thiocysteine in the cytosol. L-Cystine Lysteine-lyase (deaminating) (EC 4.4.1.1, 4.4.1.8, 4.4.1.), encoded by ABAYE0405.
- D-Cysteine + H2O ⇌ Hydrogen sulfide + Ammonium + Pyruvate in the cytosol. D-cysteine desulfhydrase (EC 4.4.1.15), encoded by ABAYE3037.
- O-Acetyl-L-serine + Hydrogen sulfide → Acetate + L-Cysteine + H+ in the cytosol. Cysteine synthase (EC 2.5.1.47, 2.5.1.65), encoded by ABAYE3184 or ABAYE3696.
- L-Cysteate + 2-Oxoglutarate ⇌ Acetate + L-Glutamate in the cytosol. ASPA1, encoded by ABAYE0951.
- L-Glutamate + Mercaptopyruvate → 2-Oxoglutarate + L-Cysteine in the cytosol. Cysteine transaminase (EC 2.6.1.1, 2.6.1.3), encoded by ABAYE0951.
- 3-Sulfino-L-alanine + 2-Oxoglutarate → 3-Sulfinopyruvate + L-Glutamate in the cytosol. ASPA2, encoded by ABAYE0951.
- L-Cysteine + H2O → Hydrogen sulfide + Ammonium + Pyruvate in the cytosol. Cysteine Desulfhydrase (EC 4.4.1.1, 4.4.1.28, 4.4.1.8), encoded by ABAYE0405.
- ATP C10H12N5O13P3 + L-Cysteine + TRNA(Cys) → AMP C10H12N5O7P + L-Cysteinyl-tRNA(Cys) + Diphosphate in the cytosol. Cysteinyl-tRNA synthetase (EC 6.1.1.15, 6.1.1.16), encoded by ABAYE2493.
- Acetyl-CoA + L-Serine ⇌ O-Acetyl-L-serine + Coenzyme A in the cytosol. Serine O-acetyltransferase (EC 2.3.1.30), encoded by ABAYE2191 or ABAYE2248.
- O-Acetyl-L-serine + Thiosulfate → Acetate + S-Sulfo-L-cysteine in the cytosol. O-acetyl-L-serine sulfhydrylase (EC 2.5.1.47), encoded by ABAYE3184 or ABAYE3696.
- O-Acetyl-L-serine + Reduced thioredoxin + Thiosulfate → Acetate + L-Cysteine + H+ + Sulfite + Oxidized thioredoxin in the cytosol. Cysteine synthase  Thiosulfate (EC 2.5.1.47, 2.5.1.49, 4.2.99.8), encoded by ABAYE3184 or ABAYE3696 or ABAYE0264.
- L-Serine → 2-Aminoacrylate + H2O in the cytosol. L-Serine hydro-lyase (EC 4.3.1.17), encoded by ABAYE2377.